Lactobacillus ghanensis DSM 18630 (Tjmoutinho/Lactobacillus): Anthocyanin biosynthesis
Organism: Liquorilactobacillus ghanensis DSM 18630
6 reactions and 1 gene.
The model file names no subsystems; reactions are grouped by the subsystem or pathway that their identifiers have in BiGG, VMH, KEGG or MetaCyc, so a group may be only a fragment of its pathway.

1. hydroxycinnamoyl-CoA:anthocyanidin 3,5-diglucoside 5-O-glucoside-6'''-O-hydroxycinnamoyltransferase, EC 2.3.1.153
   4-Coumaroyl-CoA + Pelargonin <=> CoA + Pelargonidin 3-O-beta-D-glucoside 5-O-(6-coumaroyl-beta-D-glucoside)  (cytosol)
   Genes: 1423750_._3_._peg_._1854

2. hydroxycinnamoyl-CoA:anthocyanidin 3,5-diglucoside 5-O-glucoside-6'''-O-hydroxycinnamoyltransferase, EC 2.3.1.153
   Caffeoyl-CoA + Cyanin <=> CoA + Cyanidin 3-glucoside 5-caffeoylglucoside  (cytosol)
   Genes: 1423750_._3_._peg_._1854

3. hydroxycinnamoyl-CoA:anthocyanidin 3,5-diglucoside 5-O-glucoside-6'''-O-hydroxycinnamoyltransferase, EC 2.3.1.153
   Caffeoyl-CoA + Delphin <=> CoA + Delphinidin 3-glucoside 5-caffoyl-glucoside  (cytosol)
   Genes: 1423750_._3_._peg_._1854

4. hydroxycinnamoyl-CoA:anthocyanidin 3,5-diglucoside 5-O-glucoside-6'''-O-hydroxycinnamoyltransferase, EC 2.3.1.153
   4-Coumaroyl-CoA + Delphin <=> CoA + Delphinidin 3-O-beta-D-glucoside 5-O-(6-coumaroyl-beta-D-glucoside)  (cytosol)
   Genes: 1423750_._3_._peg_._1854

5. hydroxycinnamoyl-CoA:anthocyanidin 3,5-diglucoside 5-O-glucoside-6'''-O-hydroxycinnamoyltransferase, EC 2.3.1.153
   Caffeoyl-CoA + Pelargonin <=> CoA + Pelargonidin 3-glucoside 5-caffeoylglucoside  (cytosol)
   Genes: 1423750_._3_._peg_._1854

6. hydroxycinnamoyl-CoA:anthocyanidin 3,5-diglucoside 5-O-glucoside-6'''-O-hydroxycinnamoyltransferase, EC 2.3.1.153
   4-Coumaroyl-CoA + Cyanin <=> CoA + Cyanidin 3-O-beta-D-glucoside 5-O-(6-coumaroyl-beta-D-glucoside)  (cytosol)
   Genes: 1423750_._3_._peg_._1854